Tyrosine metabolism in Gardnerella vaginalis
Subsystem of 2702.108 (emmamglass/bacterialvaginosis_interactions), a genome-scale metabolic model of Gardnerella vaginalis. It holds 5 reactions and 4 genes.
The model file names no subsystems; reactions are grouped by the subsystem or pathway that their identifiers have in BiGG, VMH, KEGG or MetaCyc, so a group may be only a fragment of its pathway.
Identifiers like aad:TC41_0457 are KEGG genes, often of other species, which seem to stand in for this genome's matching genes.

reaction | equation | compartment | EC | gene rule | PMID
rxn03041_c: 5-Oxopent-3-ene-1,2,5-tricarboxylate carboxy-lyase | 5-Carboxy-2-oxohept-3-enedioate + H+ => 2-Hydroxyhepta-2,4-dienedioate + CO2 | cytosol | 4.1.1.68 | aad:TC41_0457 | -
rxn02885_c: rxn02885 | 2-Oxohept-3-enedioate <=> 2-Hydroxyhepta-2,4-dienedioate | cytosol | 5.3.2.M1, 5.3.3.- | aad:TC41_0457 | -
rxn02397_c: 3-(4-Hydroxyphenyl)pyruvate keto-enol-isomerase | p-hydroxyphenylpyruvate => 4-Hydroxy-enol-phenylpyruvate | cytosol | 5.3.2.1 | sye:Syncc9902_1470 | -
rxn01494_c: 3,4-Dihydroxy-L-Phenylalanine:Oxygen 4,5-Oxidoreductase (Recyclizing) | L-Dopa + O2 => 4-(L-Alanin-3-yl)-2-hydroxy-cis,cis-muconate 6-semialdehyde + H+ | cytosol | 1.13.11.-, 1.13.11.29 | mtv:RVBD_0781 | -
rxn38318_c: 3,4-Dihydroxyphenylglycolaldehyde Reductase | 3,4-Dihydroxymandelaldehyde + NADH + H+ <=> 3,4-Dihydroxyphenylethyleneglycol + NAD | cytosol | 1.1.1.1 | gva:HMPREF0424_0254 | -

Genes: aad:TC41_0457, sye:Syncc9902_1470, mtv:RVBD_0781, gva:HMPREF0424_0254